KBase model GCF_000935025.1: Thiamine metabolism
Organism: Sphingomonas hengshuiensis
5 reactions and 4 genes.
The model file names no subsystems; reactions are grouped by the subsystem or pathway that their identifiers have in BiGG, VMH, KEGG or MetaCyc, so a group may be only a fragment of its pathway.

1. ATP:4-amino-5-hydroxymethyl-2-methylpyrimidine 5-phosphotransferase (rxn02484_c0), EC 2.7.1.49
   ATP + Toxopyrimidine <=> ADP + H+ + 4-Amino-5-phosphomethyl-2-methylpyrimidine  (cytosol)
   Genes: TS85_RS02030

2. ATP:4-amino-2-methyl-5-phosphomethylpyrimidine phosphotransferase (rxn03108_c0), EC 2.7.4.7
   ATP + H+ + 4-Amino-5-phosphomethyl-2-methylpyrimidine <=> ADP + 4-Amino-2-methyl-5-diphosphomethylpyrimidine  (cytosol)
   Genes: TS85_RS02030

3. 2-methyl-4-amino-5-hydroxymethylpyrimidine-diphosphate:4-methyl-5-(2-phosphoethyl)-thiazole 2-methyl-4-aminopyridine-5-methenyltransferase (rxn02305_c0), EC 2.5.1.3
   4-Methyl-5--2-phosphoethyl-thiazole + 4-Amino-2-methyl-5-diphosphomethylpyrimidine <=> PPi + Thiamine phosphate  (cytosol)
   Genes: TS85_RS08930

4. ATP:thiamin-phosphate phosphotransferase (rxn00438_c0), EC 2.7.4.16
   ATP + H+ + Thiamine phosphate <=> ADP + TPP  (cytosol)
   Genes: TS85_RS23560

5. 1-Deoxy-D-xylulose-5-phosphate pyruvate-lyase (carboxylating) (rxn03909_c0), EC 2.2.1.7
   Pyruvate + H+ + Glyceraldehyde3-phosphate => CO2 + 1-deoxy-D-xylulose5-phosphate  (cytosol)
   Genes: TS85_RS12485

Genes: TS85_RS08930, TS85_RS02030, TS85_RS12485, TS85_RS23560